Pathway: Exopolysaccharide biosynthesis - Vibrio sp. dhg
KEGG pathway vid00543
Organism: Vibrio sp. dhg (Prokaryotes > Bacteria > other Gammaproteobacteria > Vibrio)
Derived from the reference map by orthology, which does not show that the pathway is active here.
Only part of this genome's gene assignments is listed here.
Class: Metabolism > Glycan biosynthesis and metabolism

## Genes
DBX26_00955: serine acetyltransferase [K00640; EC 2.3.1.30]
DBX26_14140: serine O-acetyltransferase [K00640; EC 2.3.1.30]
DBX26_01040: undecaprenyl-phosphate alpha-N-acetylglucosaminyl 1-phosphate transferase [K02851; EC 2.7.8.33, 2.7.8.35]
DBX26_22390: undecaprenyl-phosphate glucose phosphotransferase [K03606; EC 2.7.8.31]
DBX26_00760: hypothetical protein [K12582; EC 2.4.1.325]
